Glyoxylate and dicarboxylate metabolism in Bacteroides sp. 3_2_5
Subsystem of AGORA 1.03 Bacteroides sp. 3_2_5, a genome-scale metabolic model of Bacteroides sp. 3_2_5. It holds 6 reactions and 3 genes.

reaction | equation | compartment | EC | gene rule | PMID
Glycolaldehyde Dehydrogenase | glycolaldehyde + Water + Nicotinamide adenine dinucleotide => glycolate + 2 proton + Nicotinamide adenine dinucleotide - reduced | cytosol | 1.2.1.21 | - | -
Glycolate dehydrogenase (NAD) | glycolate + Nicotinamide adenine dinucleotide <=> glyoxylate + proton + Nicotinamide adenine dinucleotide - reduced | cytosol | - | - | -
glyoxalate carboligase | 2 glyoxylate + proton => 2-Hydroxy-3-oxopropanoate + carbon dioxide | cytosol | 4.1.1.47 | - | -
tartronate semialdehyde reductase | 2-Hydroxy-3-oxopropanoate + proton + Nicotinamide adenine dinucleotide - reduced <=> D-glycerate + Nicotinamide adenine dinucleotide | cytosol | 1.1.1, 1.1.1.60 | - | -
lacaldehyde reductase (S-propane-1,2-diol forming) | proton + (S)-lactaldehyde + Nicotinamide adenine dinucleotide - reduced <=> (S)-propane-1,2-diol + Nicotinamide adenine dinucleotide | cytosol | 1.1.1.77 | 457392.3.peg.915 | -
Phosphoglycolate Phosphatase | 2-phosphonatoglycolate(3-) + Water => glycolate + hydrogenphosphate | cytosol | 3.1.3.18 | 457392.3.peg.1537 or 457392.3.peg.312 | -